One subsystem of Generated from BioCyc Pathway/Genome Database (AgileBioFoundry/synelcyc), a genome-scale metabolic model of an organism or community that the file does not name: 16 reactions and 3 genes.

- NADPH + a (2E)-icos-2-enoyl-[acp] + H+ -> an arachidoyl-[acp] + NADP+ in the CCO-CYTOSOL. ENOYL-ACP-REDUCT-NADPH-RXN-Arachidoyl-ACPs/NADP//NADPH/trans-delta2-arachidoyl-ACPs/PROTON.64. (EC 1.3.1.10, 1.3.1.39, 1.3.1.104, 2.3.1.85, 2.3.1.86), no gene assigned.
- an arachidoyl-[acp] + a malonyl-[acp] + H+ -> a soluble [acyl-carrier protein] + a 3-oxodocosanoyl-[acp] + CO2 in the CCO-CYTOSOL. 3-OXOACYL-ACP-SYNTH-RXN-Arachidoyl-ACPs/MALONYL-ACP/PROTON//ACP/3-oxo-behenoyl-ACPs/CARBON-DIOXIDE.75. (EC 2.3.1.41, 2.3.1.85, 2.3.1.86), encoded by SYNPCC7942_0537.
- NADPH + a (2E)-octadec-2-enoyl-[acp] + H+ -> a stearoyl-[acp] + NADP+ in the CCO-CYTOSOL. ENOYL-ACP-REDUCT-NADPH-RXN-Stearoyl-ACPs/NADP//NADPH/Octadec-2-enoyl-ACPs/PROTON.54. (EC 1.3.1.10, 1.3.1.39, 1.3.1.104, 2.3.1.85, 2.3.1.86), no gene assigned.
- a stearoyl-[acp] + a malonyl-[acp] + H+ -> a soluble [acyl-carrier protein] + a 3-oxoicosanoyl-[acp] + CO2 in the CCO-CYTOSOL. 3-OXOACYL-ACP-SYNTH-RXN-Stearoyl-ACPs/MALONYL-ACP/PROTON//ACP/3-oxo-arachidoyl-ACPs/CARBON-DIOXIDE.75. (EC 2.3.1.41, 2.3.1.85, 2.3.1.86), encoded by SYNPCC7942_0537.
- NADPH + a (2E)-hexadec-2-enoyl-[acp] + H+ -> a palmitoyl-[acp] + NADP+ in the CCO-CYTOSOL. ENOYL-ACP-REDUCT-NADPH-RXN-Palmitoyl-ACPs/NADP//NADPH/2-Hexadecenoyl-ACPs/PROTON.54. (EC 1.3.1.10, 1.3.1.39, 1.3.1.104, 2.3.1.85, 2.3.1.86), no gene assigned.
- a palmitoyl-[acp] + a malonyl-[acp] + H+ -> a soluble [acyl-carrier protein] + a 3-oxooctadecanoyl-[acp] + CO2 in the CCO-CYTOSOL. 3-OXOACYL-ACP-SYNTH-RXN-Palmitoyl-ACPs/MALONYL-ACP/PROTON//ACP/3-oxo-stearoyl-ACPs/CARBON-DIOXIDE.74. (EC 2.3.1.41, 2.3.1.85, 2.3.1.86), encoded by SYNPCC7942_0537.
- NADPH + a (2E)-tetradec-2-enoyl-[acp] + H+ -> a myristoyl-[acp] + NADP+ in the CCO-CYTOSOL. ENOYL-ACP-REDUCT-NADPH-RXN-Myristoyl-ACPs/NADP//NADPH/Tetradec-2-enoyl-ACPs/PROTON.56. (EC 1.3.1.10, 1.3.1.39, 1.3.1.104, 2.3.1.85, 2.3.1.86), no gene assigned.
- NADPH + a (2E)-dodec-2-enoyl-[acp] + H+ -> a dodecanoyl-[acp] + NADP+ in the CCO-CYTOSOL. ENOYL-ACP-REDUCT-NADPH-RXN-Dodecanoyl-ACPs/NADP//NADPH/Dodec-2-enoyl-ACPs/PROTON.54. (EC 1.3.1.10, 1.3.1.39, 1.3.1.104, 2.3.1.85, 2.3.1.86), no gene assigned.
- NADPH + a (2E)-dec-2-enoyl-[acp] + H+ -> a decanoyl-[acp] + NADP+ in the CCO-CYTOSOL. ENOYL-ACP-REDUCT-NADPH-RXN-Decanoyl-ACPs/NADP//NADPH/Trans-D2-decenoyl-ACPs/PROTON.56. (EC 1.3.1.10, 1.3.1.39, 1.3.1.104, 2.3.1.85, 2.3.1.86), no gene assigned.
- NADPH + a (2E)-oct-2-enoyl-[acp] + H+ -> an octanoyl-[acp] + NADP+ in the CCO-CYTOSOL. ENOYL-ACP-REDUCT-NADPH-RXN-Octanoyl-ACPs/NADP//NADPH/2-Octenoyl-ACPs/PROTON.49. (EC 1.3.1.10, 1.3.1.39, 1.3.1.104, 2.3.1.85, 2.3.1.86), no gene assigned.
- an octanoyl-[acp] + a malonyl-[acp] + H+ -> a soluble [acyl-carrier protein] + POLYMER-INST-B-KETOACYL-ACP-C6-H12 + CO2 in the CCO-CYTOSOL. 3-OXOACYL-ACP-SYNTH-RXN-Octanoyl-ACPs/MALONYL-ACP/PROTON//ACP/POLYMER-INST-B-KETOACYL-ACP-C6-H12/CARBON-DIOXIDE.88. (EC 2.3.1.41, 2.3.1.85, 2.3.1.86), encoded by SYNPCC7942_0537.
- POLYMER-INST-B-KETOACYL-ACP-C6-H12 + NADPH + H+ -> a (3R)-3-hydroxydecanoyl-[acp] + NADP+ in the CCO-CYTOSOL. 3-OXOACYL-ACP-REDUCT-RXN-Beta-hydroxydecanoyl-ACPs/NADP//POLYMER-INST-B-KETOACYL-ACP-C6-H12/NADPH/PROTON.80. (EC 1.1.1.100, 2.3.1.85, 2.3.1.86), encoded by SYNPCC7942_0684.
- NADPH + a (2E)-hex-2-enoyl-[acp] + H+ -> a hexanoyl-[acp] + NADP+ in the CCO-CYTOSOL. ENOYL-ACP-REDUCT-NADPH-RXN-Hexanoyl-ACPs/NADP//NADPH/Hex-2-enoyl-ACPs/PROTON.50. (EC 1.3.1.10, 1.3.1.39, 1.3.1.104, 2.3.1.85, 2.3.1.86), no gene assigned.
- NADPH + a (2E)-but-2-enoyl-[acp] + H+ -> POLYMER-INST-Saturated-Fatty-Acyl-ACPs-C0-H0 + NADP+ in the CCO-CYTOSOL. ENOYL-ACP-REDUCT-NADPH-RXN-POLYMER-INST-Saturated-Fatty-Acyl-ACPs-C0-H0/NADP//NADPH/Crotonyl-ACPs/PROTON.78. (EC 1.3.1.10, 1.3.1.39, 1.3.1.104, 2.3.1.85, 2.3.1.86), no gene assigned.
- POLYMER-INST-Saturated-Fatty-Acyl-ACPs-C0-H0 + a malonyl-[acp] + H+ -> a soluble [acyl-carrier protein] + a 3-oxohexanoyl-[acp] + CO2 in the CCO-CYTOSOL. 3-OXOACYL-ACP-SYNTH-RXN-POLYMER-INST-Saturated-Fatty-Acyl-ACPs-C0-H0/MALONYL-ACP/PROTON//ACP/3-oxo-hexanoyl-ACPs/CARBON-DIOXIDE.104. (EC 2.3.1.41, 2.3.1.85, 2.3.1.86), encoded by SYNPCC7942_0537.
- a (2E)-but-2-enoyl-[acp] + NADH + H+ -> POLYMER-INST-Saturated-Fatty-Acyl-ACPs-C0-H0 + NAD+ in the CCO-CYTOSOL. ENOYL-ACP-REDUCT-NADH-RXN-POLYMER-INST-Saturated-Fatty-Acyl-ACPs-C0-H0/NAD//Crotonyl-ACPs/NADH/PROTON.76. (EC 1.3.1.9), encoded by SYNPCC7942_0126.

Genes: SYNPCC7942_0684, SYNPCC7942_0126, SYNPCC7942_0537

Subsystem: fatty acid elongation -- saturated